Hyphomicrobium-nitrativorans (paromita98/RECONSTRUCTION-OF-GENOME-SCALE-METABOLIC-MODEL): L-valine biosynthesis
Organism: Hyphomicrobium nitrativorans
21 reactions and 6 genes.

reaction | equation | compartment | EC | gene rule | PMID
rxn00806_c0: L-Leucine:2-oxoglutarate aminotransferase | 2-Oxoglutarate + L-Leucine ⇌ L-Glutamate + 4MOP | cytosol | 2.6.1.42 | NC_022997_1_3575948_3575118 | -
rxn00903_c0: L-Valine:2-oxoglutarate aminotransferase | 2-Oxoglutarate + L-Valine ⇌ L-Glutamate + 3-Methyl-2-oxobutanoate | cytosol | 2.6.1.42 | NC_022997_1_3575948_3575118 | -
rxn01575_c0: L-Isoleucine:2-oxoglutarate aminotransferase | 2-Oxoglutarate + L-Isoleucine ⇌ L-Glutamate + 3MOP | cytosol | 2.6.1.42 | NC_022997_1_3575948_3575118 | -
rxn15466_c0: (R)-2,3-Dihydroxy-3-methylbutanoate:NADP+ oxidoreductase (isomerizing) | NADP + (2R)-2,3-dihydroxy-3-methylbutanoate ⇌ H+ + NADPH + (2S)-2-hydroxy-2-methyl-3-oxobutanoate | cytosol | 1.1.1.86, 1.1.1.89 | NC_022997_1_2802045_2801029 | -
rxn15491_c0: (S)-2-Acetolactate pyruvate-lyase (carboxylating) | TPP + (2S)-2-hydroxy-2-methyl-3-oxobutanoate ⇌ Pyruvate + 2-Hydroxyethyl-ThPP | cytosol | 2.2.1.6, 4.1.3.18 | NC_022997_1_2805689_2803992 | -
rxn00003_c0: pyruvate:pyruvate acetaldehydetransferase (decarboxylating) | 2 Pyruvate + H+ → CO2 + ALCTT | cytosol | 2.2.1.6, 4.1.3.18 | NC_022997_1_2805689_2803992 | -
rxn02185_c0: 2-Acetolactate pyruvate-lyase (carboxylating) | ALCTT + TPP ⇌ Pyruvate + 2-Hydroxyethyl-ThPP | cytosol | 2.2.1.6, 4.1.3.18 | NC_022997_1_2805689_2803992 | -
rxn00011_c0: pyruvate:thiamin diphosphate acetaldehydetransferase (decarboxylating) | Pyruvate + H+ + TPP → CO2 + 2-Hydroxyethyl-ThPP | cytosol | 1.2.4.1 | (NC_022997_1_2274862_2275782 or NC_022997_1_304449_306038) and NC_022997_1_2805689_2803992 | -
rxn03194_c0: (S)-2-Aceto-2-hydroxybutanoate pyruvate-lyase (carboxylating) | 2-Hydroxyethyl-ThPP + 2-Oxobutyrate ⇌ TPP + 2-Aceto-2-hydroxybutanoate | cytosol | 2.2.1.6, 4.1.3.18 | NC_022997_1_2805689_2803992 | -
rxn03436_c0: (S)-2-Aceto-2-hydroxybutanoate:NADP+ oxidoreductase (isomerizing) | 2-Aceto-2-hydroxybutanoate ⇌ (R)-3-Hydroxy-3-methyl-2-oxopentanoate | cytosol | 1.1.1.86, 1.1.1.89 | NC_022997_1_2802045_2801029 | -
rxn03435_c0: (R)-2,3-Dihydroxy-3-methylpentanoate:NADP+ oxidoreductase (isomerizing) | NADP + 2,3-Dihydroxy-3-methylvalerate ⇌ H+ + NADPH + (R)-3-Hydroxy-3-methyl-2-oxopentanoate | cytosol | 1.1.1.86, 1.1.1.89 | NC_022997_1_2802045_2801029 | -
rxn08764_c0: ketol-acid reductoisomerase (2-Acetolactate) | H+ + NADPH + 2-Aceto-2-hydroxybutanoate ⇌ NADP + 2,3-Dihydroxy-3-methylvalerate | cytosol | 1.1.1.86, 1.1.1.89 | NC_022997_1_2802045_2801029 | -
rxn03437_c0: (R)-2,3-Dihydroxy-3-methylpentanoate hydro-lyase | 2,3-Dihydroxy-3-methylvalerate → H2O + 3MOP | cytosol | 4.2.1.9 | NC_022997_1_1976921_1978561 | -
rxn09889_c0: dihydroxy-acid dehydratase (2,3-dihydroxy-3-methylpentanoate) | 2,3-Dihydroxy-3-methylvalerate → H2O + (R)-2-Oxo-3-methylpentanoate | cytosol | 4.2.1.9 | NC_022997_1_1976921_1978561 | -
rxn08043_c0: pyruvate:2-oxobutanoate acetaldehydetransferase (decarboxylating) | Pyruvate + H+ + 2-Oxobutyrate → CO2 + 2-Aceto-2-hydroxybutanoate | cytosol | 2.2.1.6, 4.1.3.18 | NC_022997_1_2805689_2803992 | -
rxn15021_c0: pyruvate:pyruvate acetaldehydetransferase (decarboxylating) | 2 Pyruvate + H+ → CO2 + (2S)-2-hydroxy-2-methyl-3-oxobutanoate | cytosol | 2.2.1.6, 4.1.3.18 | NC_022997_1_2805689_2803992 | -
rxn15511_c0: (S)-2-Acetolactate methylmutase | (2S)-2-hydroxy-2-methyl-3-oxobutanoate ⇌ 2-Oxo-3-hydroxyisovalerate | cytosol | 1.1.1.86, 1.1.1.89 | NC_022997_1_2802045_2801029 | -
rxn03068_c0: (R)-2,3-Dihydroxy-3-methylbutanoate:NADP+ oxidoreductase (isomerizing) | NADP + 2,3-Dihydroxy-isovalerate ⇌ H+ + NADPH + 2-Oxo-3-hydroxyisovalerate | cytosol | 1.1.1.86, 1.1.1.89 | NC_022997_1_2802045_2801029 | -
rxn02186_c0: 2,3-Dihydroxy-3-methylbutanoate:NADP+ oxidoreductase (isomerizing) | ALCTT + H+ + NADPH → NADP + 2,3-Dihydroxy-isovalerate | cytosol | 1.1.1.86, 1.1.1.89 | NC_022997_1_2802045_2801029 | -
rxn00898_c0: 2,3-Dihydroxy-3-methylbutanoate hydro-lyase | 2,3-Dihydroxy-isovalerate → H2O + 3-Methyl-2-oxobutanoate | cytosol | 4.2.1.9 | NC_022997_1_1976921_1978561 | -
rxn15467_c0: (R)-2,3-Dihydroxy-3-methylbutanoate hydro-lyase | (2R)-2,3-dihydroxy-3-methylbutanoate → H2O + 3-Methyl-2-oxobutanoate | cytosol | 4.2.1.9 | NC_022997_1_1976921_1978561 | -